One subsystem of Path2Models BMID000000142371, a genome-scale metabolic model of Pseudomonas stutzeri DSM 10701: 28 reactions and 55 genes.
The model assigns no subsystems; reactions are grouped by the KEGG pathway of their KEGG reaction, so a group may be only a fragment of its pathway. Arrows are two-way because the pipeline did not curate directions.

1. Succinate:CoA ligase (ADP-forming), EC 6.2.1.4, 6.2.1.5
   ADP + phosphate + succinyl-CoA(5-) ⇌ CoA + succinate(2-) + ATP  (intracellular)
   Genes: PSJM300_13485 or PSJM300_13490
   KEGG R00405

2. Succinate:(acceptor) oxidoreductase, EC 1.3.5.1, 1.3.99.1
   H(+) + succinate(2-) + FAD ⇌ H(+) + FADH2 + fumarate(2-)  (intracellular)
   Genes: PSJM300_13450 or PSJM300_13455 or PSJM300_13460 or PSJM300_13465
   KEGG R00408

3. (S)-malate hydro-lyase (fumarate-forming), EC 4.2.1.2
   H2O + fumarate(2-) ⇌ (S)-malate  (intracellular)
   Genes: PSJM300_04365 or PSJM300_06550
   KEGG R01082

4. succinyl-CoA:malate CoA-transferase, EC 2.8.3.-
   succinyl-CoA(5-) + (S)-malate ⇌ (S)-malyl-CoA + succinate(2-)  (intracellular)
   Genes: PSJM300_13485 or PSJM300_13490
   KEGG R00406

5. isocitrate hydro-lyase (cis-aconitate-forming), EC 4.2.1.3
   H2O + cis-aconitate(3-) ⇌ isocitrate(3-)  (intracellular)
   Genes: PSJM300_10960 or PSJM300_11010 or PSJM300_11965
   KEGG R01900

6. Isocitrate:NADP+ oxidoreductase (decarboxylating), EC 1.1.1.42
   CO(2) + 2-oxoglutarate + NADPH ⇌ NADP(+) + isocitrate(3-)  (intracellular)
   Genes: PSJM300_11880 or PSJM300_11885
   KEGG R00267

7. 3-oxopropanoate:NADP+ oxidoreductase (CoA-malonylating), EC 1.2.1.-, 1.2.1.18, 1.2.1.75
   H(+) + malonyl-CoA(5-) + NADPH ⇌ CoA + 3-oxopropanoate + NADP(+)  (intracellular)
   Genes: PSJM300_02395 or PSJM300_09915
   KEGG R00740

8. 5,10-methylenetetrahydrofolate:NADP+ oxidoreductase, EC 1.5.1.5
   (6R)-5,10-methylenetetrahydrofolate + NADP(+) ⇌ (6R)-5,10-methenyltetrahydrofolate + NADPH  (intracellular)
   Genes: PSJM300_10885
   KEGG R01220

9. 5,10-Methenyltetrahydrofolate 5-hydrolase (decyclizing), EC 3.5.4.9, 6.3.4.3
   H2O + (6R)-5,10-methenyltetrahydrofolate ⇌ H(+) + 10-formyltetrahydrofolate(2-)  (intracellular)
   Genes: PSJM300_10885
   KEGG R01655

10. Formate:tetrahydrofolate ligase (ADP-forming), EC 3.5.4.9, 6.3.4.3
   ATP + formate + (6S)-5,6,7,8-tetrahydrofolate ⇌ 10-formyltetrahydrofolate(2-) + ADP + phosphate  (intracellular)
   Genes: PSJM300_04225 or PSJM300_04555 or PSJM300_07205
   KEGG R00943

11. formate:NADP+ oxidoreductase, EC 1.2.1.2, 1.2.1.43
   formate + NADP(+) ⇌ CO(2) + NADPH  (intracellular)
   Genes: PSJM300_01150 or PSJM300_01155 or PSJM300_01160 or PSJM300_01165 or PSJM300_09535 or PSJM300_09545
   KEGG R00134

12. phosphate:oxaloacetate carboxy-lyase (adding phosphate;phosphoenolpyruvate-forming), EC 4.1.1.31
   H(+) + oxaloacetate + phosphate ⇌ CO(2) + H2O + phosphoenolpyruvate  (intracellular)
   Genes: PSJM300_13160 or PSJM300_18430
   KEGG R00345

13. pyruvate:ferredoxin 2-oxidoreductase (CoA-acetylating), EC 1.2.7.-, 1.2.7.1
   H(+) + CO(2) + reduced ferredoxin + acetyl-CoA(4-) ⇌ CoA + oxidized ferredoxin + pyruvate  (intracellular)
   Genes: PSJM300_02120 or PSJM300_02125 or PSJM300_13480
   KEGG R01196

14. 2-oxoglutarate:ferredoxin oxidoreductase (decarboxylating), EC 1.2.7.3
   2 H(+) + CO(2) + 2 reduced ferredoxin + succinyl-CoA(5-) ⇌ CoA + 2 oxidized ferredoxin + 2-oxoglutarate  (intracellular)
   Genes: PSJM300_13470 or PSJM300_13475 or PSJM300_13480
   KEGG R01197

15. Pyruvate:carbon-dioxide ligase (ADP-forming), EC 6.4.1.1
   pyruvate + ATP + bicarbonate ⇌ H(+) + oxaloacetate + ADP + phosphate  (intracellular)
   Genes: PSJM300_01275 or PSJM300_01280
   KEGG R00344

16. acetyl-CoA:oxaloacetate C-acetyltransferase [(pro-S)-carboxymethyl-forming, ADP-phosphorylating], EC 2.3.3.8, 4.1.3.6
   CoA + citrate + ATP ⇌ acetyl-CoA(4-) + oxaloacetate + ADP + phosphate  (intracellular)
   Genes: PSJM300_13445 or PSJM300_06630
   KEGG R00352

17. Acetate:CoA ligase (AMP-forming), EC 6.2.1.1
   diphosphate(3-) + AMP + acetyl-CoA(4-) ⇌ CoA + acetate + ATP  (intracellular)
   Genes: PSJM300_06680
   KEGG R00235

18. ATP:acetate phosphotransferase, EC 2.7.2.1, 2.7.2.15
   acetyl phosphate(2-) + ADP ⇌ acetate + ATP  (intracellular)
   Genes: PSJM300_15055
   KEGG R00315

19. Acetyl-CoA:acetyl-CoA C-acetyltransferase, EC 2.3.1.16, 2.3.1.9
   CoA + acetoacetyl-CoA(4-) ⇌ 2 acetyl-CoA(4-)  (intracellular)
   Genes: PSJM300_06545 or PSJM300_09940 or PSJM300_19085
   KEGG R00238

20. acetyl-CoA:phosphate acetyltransferase, EC 2.3.1.8
   CoA + acetyl phosphate(2-) ⇌ acetyl-CoA(4-) + phosphate  (intracellular)
   Genes: PSJM300_15060
   KEGG R00230

21. Acetyl-CoA:carbon-dioxide ligase (ADP-forming), EC 6.4.1.2
   H(+) + malonyl-CoA(5-) + ADP + phosphate ⇌ acetyl-CoA(4-) + ATP + bicarbonate  (intracellular)
   Genes: PSJM300_04250 or PSJM300_04255 or PSJM300_07005 or PSJM300_13915
   KEGG R00742

22. ATP:pyruvate,water phosphotransferase, EC 2.7.9.2
   H2O + pyruvate + ATP ⇌ 2 H(+) + AMP + phosphoenolpyruvate + phosphate  (intracellular)
   Genes: PSJM300_10995 or PSJM300_04375 or PSJM300_14450
   KEGG R00199

23. citrate hydro-lyase (cis-aconitate-forming), EC 4.2.1.3, 4.2.1.4
   H2O + cis-aconitate(3-) ⇌ citrate  (intracellular)
   Genes: PSJM300_10960 or PSJM300_11010 or PSJM300_11965
   KEGG R01325

24. (S)-3-Hydroxybutanoyl-CoA:NAD+ oxidoreductase, EC 1.1.1.157, 1.1.1.211, 1.1.1.35
   H(+) + NADH(2-) + acetoacetyl-CoA(4-) ⇌ (S)-3-hydroxybutanoyl-CoA(4-) + NAD(+)  (intracellular)
   Genes: PSJM300_06755 or PSJM300_18735
   KEGG R01975

25. (S)-3-Hydroxybutanoyl-CoA hydro-lyase, EC 4.2.1.-, 4.2.1.116, 4.2.1.17, 4.2.1.55
   H2O + crotonoyl-CoA(4-) ⇌ (S)-3-hydroxybutanoyl-CoA(4-)  (intracellular)
   Genes: PSJM300_06730 or PSJM300_06755 or PSJM300_10200
   KEGG R03026

26. 5-methyltetrahydrofolate:NAD+ oxidoreductase, EC 1.5.1.20
   H(+) + NADH(2-) + (6R)-5,10-methylenetetrahydrofolate ⇌ 5-methyltetrahydrofolate(2-) + NAD(+)  (intracellular)
   Genes: PSJM300_01740
   KEGG R07168

27. 3-Hydroxypropionyl-CoA hydro-lyase, EC 4.2.1.116, 4.2.1.17
   H2O + acryloyl-CoA(4-) ⇌ 3-hydroxypropanoyl-CoA(4-)  (intracellular)
   Genes: PSJM300_06730 or PSJM300_06755 or PSJM300_10200
   KEGG R03045

28. (3S)-citramalyl-CoA hydro-lyase (mesaconyl-C4-CoA-forming)
   (3S)-citramalyl-CoA(5-) ⇌ mesaconyl-C4-CoA + H2O  (intracellular)
   Genes: PSJM300_06605
   KEGG R09282

Subsystem: Carbon fixation pathways in prokaryotes